A KEGG organism pathway
Organism: Kaistella sp. 97-N-M2 (Prokaryotes > Bacteria > Bacteroidota > Kaistella)
Genes are placed on KEGG's reference pathway by orthology. The organism may not use every step.
Only part of this genome's gene assignments is listed here.

Reaction sequence 1:
(1) Octanoyl-[acp] => [Lipoyl-carrier protein E2]-N6-octanoyl-L-lysine. Octanoyl-[acp] + Lipoyl-carrier protein E2 <=> [Lipoyl-carrier protein E2]-N6-octanoyl-L-lysine + Acyl-carrier protein (R12427, EC 2.3.1.181). Catalysed by lipoyl(octanoyl) transferase: lipB (L0B70_00610).
(2) [Lipoyl-carrier protein E2]-N6-octanoyl-L-lysine => Enzyme N6-(dihydrolipoyl)lysine. [Lipoyl-carrier protein E2]-N6-octanoyl-L-lysine + [Fe-S] cluster scaffold protein carrying a [4Fe-4S]2+ cluster + 2 S-Adenosyl-L-methionine + 2 Reduced [2Fe-2S] ferredoxin + 8 H+ <=> Enzyme N6-(dihydrolipoyl)lysine + [Fe-S] cluster scaffold protein + 2 Hydrogen sulfide + 4 Fe2+ + 2 L-Methionine + 2 5'-Deoxyadenosine + 2 Oxidized [2Fe-2S] ferredoxin (R12423, EC 2.8.1.8). Catalysed by lipoyl synthase: lipA (L0B70_08550).
(3) From the substrate of step 1: Octanoyl-[acp] => [Glycine cleavage system H]-N6-octanoyl-L-lysine. Octanoyl-[acp] + Glycine cleavage system H <=> [Glycine cleavage system H]-N6-octanoyl-L-lysine + Acyl-carrier protein (R12428, EC 2.3.1.181). Catalysed by lipoyl(octanoyl) transferase: lipB.
(4) [Glycine cleavage system H]-N6-octanoyl-L-lysine => Dihydrolipoylprotein. [Glycine cleavage system H]-N6-octanoyl-L-lysine + [Fe-S] cluster scaffold protein carrying a [4Fe-4S]2+ cluster + 2 S-Adenosyl-L-methionine + 2 Reduced [2Fe-2S] ferredoxin + 8 H+ <=> Dihydrolipoylprotein + [Fe-S] cluster scaffold protein + 2 Hydrogen sulfide + 4 Fe2+ + 2 L-Methionine + 2 5'-Deoxyadenosine + 2 Oxidized [2Fe-2S] ferredoxin (R12424, EC 2.8.1.8). Catalysed by lipoyl synthase: lipA.

Reaction sequence 2 (genes listed for only part of it):
(1) L-Glutamate => L-Glutamyl-tRNA(Glu). tRNA(Glu) + L-Glutamate + ATP <=> L-Glutamyl-tRNA(Glu) + Diphosphate + AMP (R05578, EC 6.1.1.17). Catalysed by glutamyl-tRNA synthetase: gltX (L0B70_02995).
(2) L-Glutamyl-tRNA(Glu) => (S)-4-Amino-5-oxopentanoate. L-Glutamyl-tRNA(Glu) + NADPH + H+ <=> (S)-4-Amino-5-oxopentanoate + tRNA(Glu) + NADP+ (R04109, EC 1.2.1.70). Catalysed by glutamyl-tRNA reductase: hemA (L0B70_05885).
(3) (S)-4-Amino-5-oxopentanoate => 5-Aminolevulinate. 5-Aminolevulinate <=> (S)-4-Amino-5-oxopentanoate (R02272, EC 5.4.3.8). Catalysed by glutamate-1-semialdehyde 2,1-aminomutase: hemL (L0B70_02720).
(4) 5-Aminolevulinate => Porphobilinogen. 2 5-Aminolevulinate <=> Porphobilinogen + 2 H2O (R00036, EC 4.2.1.24). Catalysed by porphobilinogen synthase: hemB (L0B70_08355).
(5) Porphobilinogen => Hydroxymethylbilane. 4 Porphobilinogen + H2O <=> Hydroxymethylbilane + 4 Ammonia (R00084, EC 2.5.1.61). Catalysed by hydroxymethylbilane synthase: hemC (L0B70_05890).
(6) Hydroxymethylbilane => Uroporphyrinogen III. Reaction R03165.
(7) Uroporphyrinogen III => Coproporphyrinogen III. Uroporphyrinogen III <=> Coproporphyrinogen III + 4 CO2 (R03197, EC 4.1.1.37). Catalysed by uroporphyrinogen decarboxylase: hemE (L0B70_05900).
(8) Coproporphyrinogen III => Protoporphyrinogen IX. Coproporphyrinogen III + 2 S-Adenosyl-L-methionine <=> Protoporphyrinogen IX + 2 CO2 + 2 L-Methionine + 2 5'-Deoxyadenosine (R06895, EC 1.3.98.3). Catalysed by oxygen-independent coproporphyrinogen III oxidase: hemN (L0B70_09740).
(9) Protoporphyrinogen IX => Protoporphyrin. Reaction R03222 or R09489 or R12605.
(10) Protoporphyrin => Heme. Protoporphyrin + Fe2+ <=> Heme + 2 H+ (R00310, EC 4.98.1.1). Catalysed by protoporphyrin/coproporphyrin ferrochelatase: hemH (L0B70_07555).

Reaction sequence 3 (genes listed for only part of it):
(1) Chorismate <=> Isochorismate. Reaction R01717.
(2) Isochorismate => 2-Succinyl-5-enolpyruvyl-6-hydroxy-3-cyclohexene-1-carboxylate. Isochorismate + 2-Oxoglutarate <=> 2-Succinyl-5-enolpyruvyl-6-hydroxy-3-cyclohexene-1-carboxylate + CO2 (R08165, EC 2.2.1.9). Catalysed by 2-succinyl-5-enolpyruvyl-6-hydroxy-3-cyclohexene-1-carboxylate synthase: menD (L0B70_05095).
(3) 2-Succinyl-5-enolpyruvyl-6-hydroxy-3-cyclohexene-1-carboxylate => (1R,6R)-6-Hydroxy-2-succinylcyclohexa-2,4-diene-1-carboxylate. Reaction R08166.
(4) (1R,6R)-6-Hydroxy-2-succinylcyclohexa-2,4-diene-1-carboxylate => 2-Succinylbenzoate. 2-Succinylbenzoate + H2O <=> (1R,6R)-6-Hydroxy-2-succinylcyclohexa-2,4-diene-1-carboxylate (R04031, EC 4.2.1.113). Catalysed by o-succinylbenzoate synthase: menC (L0B70_08195).
(5) 2-Succinylbenzoate => 2-Succinylbenzoyl-CoA. ATP + 2-Succinylbenzoate + CoA <=> AMP + Diphosphate + 2-Succinylbenzoyl-CoA (R04030, EC 6.2.1.26). Catalysed by o-succinylbenzoate---CoA ligase: L0B70_07020.
(6) 2-Succinylbenzoyl-CoA => 1,4-Dihydroxy-2-naphthoyl-CoA. Reaction R07263.
(7) 1,4-Dihydroxy-2-naphthoyl-CoA => 1,4-Dihydroxy-2-naphthoate. Reaction R07262.
(8) 1,4-Dihydroxy-2-naphthoate + all-trans-Polyprenyl diphosphate => Demethylmenaquinol. all-trans-Polyprenyl diphosphate + 1,4-Dihydroxy-2-naphthoate <=> Demethylmenaquinol + Diphosphate + CO2 (R10757, EC 2.5.1.74). Catalysed by 1,4-dihydroxy-2-naphthoate polyprenyltransferase: menA (L0B70_00075).
(9) Demethylmenaquinol => Menaquinol. Demethylmenaquinol + S-Adenosyl-L-methionine <=> Menaquinol + S-Adenosyl-L-homocysteine (R09736, EC 2.1.1.163). Catalysed by demethylmenaquinone methyltransferase / 2-methoxy-6-polyprenyl-1,4-benzoquinol methylase: ubiE (L0B70_09245).

Reaction sequence 4 (genes listed for only part of it):
(1) L-Aspartate => Iminoaspartate. L-Aspartate + Oxygen <=> Iminoaspartate + Hydrogen peroxide (R00481, EC 1.4.3.16). Catalysed by L-aspartate oxidase: nadB (L0B70_04650).
(2) Iminoaspartate => Quinolinate. Quinolinate + 2 H2O + Orthophosphate <=> Iminoaspartate + Glycerone phosphate (R04292, EC 2.5.1.72). Catalysed by quinolinate synthase: nadA (L0B70_07645).
(3) Quinolinate => Nicotinate D-ribonucleotide. Nicotinate D-ribonucleotide + Diphosphate + CO2 <=> Quinolinate + 5-Phospho-alpha-D-ribose 1-diphosphate (R03348, EC 2.4.2.19). Catalysed by nicotinate-nucleotide pyrophosphorylase (carboxylating): nadC (L0B70_04660).
(4) Nicotinate D-ribonucleotide => Deamino-NAD+. Reaction R03005.
(5) Deamino-NAD+ => NAD+. ATP + Deamino-NAD+ + Ammonia <=> AMP + Diphosphate + NAD+ (R00189, EC 6.3.1.5). Catalysed by NAD+ synthase: nadE (L0B70_02465).

Reaction sequence 5 (genes listed for only part of it):
(1) 3-Methyl-2-oxobutanoic acid => 2-Dehydropantoate. 5,10-Methylenetetrahydrofolate + 3-Methyl-2-oxobutanoic acid + H2O <=> Tetrahydrofolate + 2-Dehydropantoate (R01226, EC 2.1.2.11). Catalysed by 3-methyl-2-oxobutanoate hydroxymethyltransferase: panB (L0B70_06560).
(2) 2-Dehydropantoate => (R)-Pantoate. Reaction R02472.
(3) New starting compound: Spermine => 3-Aminopropanal. Reaction R09076.
(4) 3-Aminopropanal => beta-Alanine. 3-Aminopropanal + NAD+ + H2O <=> beta-Alanine + NADH + H+ (R00904, EC 1.2.1.3). Catalysed by aldehyde dehydrogenase (NAD+): L0B70_08390.
(5) (R)-Pantoate + beta-Alanine => Pantothenate. ATP + (R)-Pantoate + beta-Alanine <=> AMP + Diphosphate + Pantothenate (R02473, EC 6.3.2.1). Catalysed by pantoate--beta-alanine ligase: panC (L0B70_08860).

Further reactions:
Malonyl-[acp] methyl ester => 3-Ketoglutaryl-[acp] methyl ester. Malonyl-[acp] methyl ester + Malonyl-[acyl-carrier protein] <=> 3-Ketoglutaryl-[acp] methyl ester + CO2 + Acyl-carrier protein (R10115, EC 2.3.1.179). Catalysed by 3-oxoacyl-[acyl-carrier-protein] synthase II: fabF (L0B70_07155).
3-Ketoglutaryl-[acp] methyl ester => 3-Hydroxyglutaryl-[acp] methyl ester. 3-Ketoglutaryl-[acp] methyl ester + NADPH + H+ <=> 3-Hydroxyglutaryl-[acp] methyl ester + NADP+ (R10116, EC 1.1.1.100). Catalysed by 3-oxoacyl-[acyl-carrier protein] reductase: fabG (L0B70_05675).
Glutaryl-[acp] methyl ester => 3-Ketopimeloyl-[acp] methyl ester. Glutaryl-[acp] methyl ester + Malonyl-[acyl-carrier protein] <=> 3-Ketopimeloyl-[acp] methyl ester + CO2 + Acyl-carrier protein (R10119, EC 2.3.1.179). Catalysed by 3-oxoacyl-[acyl-carrier-protein] synthase II: fabF.
3-Ketopimeloyl-[acp] methyl ester => 3-Hydroxypimeloyl-[acp] methyl ester. 3-Ketopimeloyl-[acp] methyl ester + NADPH + H+ <=> 3-Hydroxypimeloyl-[acp] methyl ester + NADP+ (R10120, EC 1.1.1.100). Catalysed by 3-oxoacyl-[acyl-carrier protein] reductase: fabG.
GTP => 2,5-Diamino-6-(5-phospho-D-ribosylamino)pyrimidin-4(3H)-one. GTP + 4 H2O <=> Formate + 2,5-Diamino-6-(5-phospho-D-ribosylamino)pyrimidin-4(3H)-one + 2 Orthophosphate (R00425, EC 3.5.4.25). Catalysed by GTP cyclohydrolase II: ribA (L0B70_06895); 3,4-dihydroxy 2-butanone 4-phosphate synthase / GTP cyclohydrolase II: ribB (L0B70_07625).
2,5-Diamino-6-(5-phospho-D-ribosylamino)pyrimidin-4(3H)-one => 5-Amino-6-(5'-phosphoribosylamino)uracil. 2,5-Diamino-6-(5-phospho-D-ribosylamino)pyrimidin-4(3H)-one + H2O <=> 5-Amino-6-(5'-phosphoribosylamino)uracil + Ammonia (R03459, EC 3.5.4.26). Catalysed by diaminohydroxyphosphoribosylaminopyrimidine deaminase / 5-amino-6-(5-phosphoribosylamino)uracil reductase: ribD (L0B70_01550).
5-Amino-6-(5'-phosphoribosylamino)uracil => 5-Amino-6-(5'-phospho-D-ribitylamino)uracil. 5-Amino-6-(5'-phospho-D-ribitylamino)uracil + NADP+ <=> 5-Amino-6-(5'-phosphoribosylamino)uracil + NADPH + H+ (R03458, EC 1.1.1.193). Catalysed by diaminohydroxyphosphoribosylaminopyrimidine deaminase / 5-amino-6-(5-phosphoribosylamino)uracil reductase: ribD.
D-Ribulose 5-phosphate => L-3,4-Dihydroxybutan-2-one 4-phosphate. D-Ribulose 5-phosphate <=> L-3,4-Dihydroxybutan-2-one 4-phosphate + Formate (R07281, EC 4.1.99.12). Catalysed by 3,4-dihydroxy 2-butanone 4-phosphate synthase / GTP cyclohydrolase II: ribB.
5-Amino-6-(1-D-ribitylamino)uracil + L-3,4-Dihydroxybutan-2-one 4-phosphate => 6,7-Dimethyl-8-(D-ribityl)lumazine. 5-Amino-6-(1-D-ribitylamino)uracil + L-3,4-Dihydroxybutan-2-one 4-phosphate <=> 6,7-Dimethyl-8-(D-ribityl)lumazine + 2 H2O + Orthophosphate (R04457, EC 2.5.1.78). Catalysed by 6,7-dimethyl-8-ribityllumazine synthase: ribH (L0B70_04870).
Riboflavin => FMN. ATP + Riboflavin <=> ADP + FMN (R00549, EC 2.7.1.26). Catalysed by riboflavin kinase / FMN adenylyltransferase: L0B70_12600.
FMN => FAD. ATP + FMN <=> Diphosphate + FAD (R00161, EC 2.7.7.2). Catalysed by riboflavin kinase / FMN adenylyltransferase: L0B70_12600.
Thiamin monophosphate => Thiamin diphosphate. ATP + Thiamin monophosphate <=> ADP + Thiamin diphosphate (R00617, EC 2.7.4.16). Catalysed by thiamine-monophosphate kinase: thiL (L0B70_05030).
2-Methoxy-6-all-trans-polyprenyl-1,4-benzoquinol => 5-Methoxy-2-methyl-3-(all-trans-polyprenyl)benzene-1,4-diol. S-Adenosyl-L-methionine + 2-Methoxy-6-all-trans-polyprenyl-1,4-benzoquinol <=> S-Adenosyl-L-homocysteine + 5-Methoxy-2-methyl-3-(all-trans-polyprenyl)benzene-1,4-diol (R09737, EC 2.1.1.201). Catalysed by demethylmenaquinone methyltransferase / 2-methoxy-6-polyprenyl-1,4-benzoquinol methylase: ubiE.
Coproporphyrin III => Fe-coproporphyrin III. Fe-coproporphyrin III + 2 H+ <=> Coproporphyrin III + Fe2+ (R11329, EC 4.99.1.9). Catalysed by protoporphyrin/coproporphyrin ferrochelatase: hemH.
D-Fructose 6-phosphate => D-Mannose 6-phosphate. D-Mannose 6-phosphate <=> D-Fructose 6-phosphate (R00772, EC 5.3.1.8). Catalysed by mannose-6-phosphate isomerase: L0B70_03000.
7,8-Dihydroneopterin => 6-(Hydroxymethyl)-7,8-dihydropterin. 7,8-Dihydroneopterin <=> Glycolaldehyde + 6-(Hydroxymethyl)-7,8-dihydropterin (R03504, EC 4.1.2.25). Catalysed by 7,8-dihydroneopterin aldolase/epimerase/oxygenase: folB (L0B70_07635).
6-(Hydroxymethyl)-7,8-dihydropterin => Dihydropteroate. 6-(Hydroxymethyl)-7,8-dihydropterin + 4-Aminobenzoate <=> Dihydropteroate + H2O (R03066, EC 2.5.1.15). Catalysed by dihydropteroate synthase: folP (L0B70_00165).
6-Hydroxymethyl-7,8-dihydropterin diphosphate => Dihydropteroate. 6-Hydroxymethyl-7,8-dihydropterin diphosphate + 4-Aminobenzoate <=> Diphosphate + Dihydropteroate (R03067, EC 2.5.1.15). Catalysed by dihydropteroate synthase: folP.
Dihydropteroate => Dihydrofolate. ATP + Dihydropteroate + L-Glutamate <=> ADP + Orthophosphate + Dihydrofolate (R02237, EC 6.3.2.12, 6.3.2.17). Catalysed by dihydrofolate synthase / folylpolyglutamate synthase: L0B70_05995.
2-Oxo-3-hydroxy-4-phosphobutanoate <=> O-Phospho-4-hydroxy-L-threonine. O-Phospho-4-hydroxy-L-threonine + 2-Oxoglutarate <=> 2-Oxo-3-hydroxy-4-phosphobutanoate + L-Glutamate (R05085, EC 2.6.1.52). Catalysed by phosphoserine aminotransferase: serC (L0B70_11880).
Pyridoxine phosphate => Pyridoxal phosphate. Pyridoxine phosphate + Oxygen <=> Hydrogen peroxide + Pyridoxal phosphate (R00278, EC 1.4.3.5). Catalysed by pyridoxamine 5'-phosphate oxidase: pdxH (L0B70_01860).
D-4'-Phosphopantothenate => (R)-4'-Phosphopantothenoyl-L-cysteine. CTP + D-4'-Phosphopantothenate + L-Cysteine <=> CMP + Diphosphate + (R)-4'-Phosphopantothenoyl-L-cysteine (R04231, EC 6.3.2.5). Catalysed by phosphopantothenoylcysteine decarboxylase / phosphopantothenate---cysteine ligase: coaBC (L0B70_06175).
(R)-4'-Phosphopantothenoyl-L-cysteine => Pantetheine 4'-phosphate. (R)-4'-Phosphopantothenoyl-L-cysteine <=> Pantetheine 4'-phosphate + CO2 (R03269, EC 4.1.1.36). Catalysed by phosphopantothenoylcysteine decarboxylase / phosphopantothenate---cysteine ligase: coaBC.
Pantetheine 4'-phosphate => Dephospho-CoA. ATP + Pantetheine 4'-phosphate <=> Diphosphate + Dephospho-CoA (R03035, EC 2.7.7.3). Catalysed by pantetheine-phosphate adenylyltransferase: coaD (L0B70_03205).
L-Glutamine => Carbamoyl phosphate. 2 ATP + L-Glutamine + HCO3- + H2O <=> 2 ADP + Orthophosphate + L-Glutamate + Carbamoyl phosphate (R00575, EC 6.3.5.5). Catalysed by carbamoyl-phosphate synthase large subunit: carB (L0B70_11730).
Orotate + 5-Phospho-alpha-D-ribose 1-diphosphate => Orotidine 5'-phosphate. Orotidine 5'-phosphate + Diphosphate <=> Orotate + 5-Phospho-alpha-D-ribose 1-diphosphate (R01870, EC 2.4.2.10). Catalysed by uridine monophosphate synthetase: pyrF (L0B70_01760).
Orotidine 5'-phosphate => UMP. Orotidine 5'-phosphate <=> UMP + CO2 (R00965, EC 4.1.1.23). Catalysed by uridine monophosphate synthetase: pyrF.
UMP <=> UDP. ATP + UMP <=> ADP + UDP (R00158, EC 2.7.4.22). Catalysed by uridylate kinase: pyrH (L0B70_12580).
GTP => 7,8-Dihydroneopterin 3'-triphosphate. GTP + H2O <=> 7,8-Dihydroneopterin 3'-triphosphate + Formate (R00424, EC 3.5.4.16). Catalysed by GTP cyclohydrolase IA: folE (L0B70_07395).
Tetrahydrofolate <=> THF-L-glutamate. ATP + Tetrahydrofolate + L-Glutamate <=> ADP + Orthophosphate + THF-L-glutamate (R00942, EC 6.3.2.17). Catalysed by dihydrofolate synthase / folylpolyglutamate synthase: L0B70_05995.
Enzyme N6-(dihydrolipoyl)lysine <=> Enzyme N6-(lipoyl)lysine. Enzyme N6-(dihydrolipoyl)lysine + NAD+ <=> Enzyme N6-(lipoyl)lysine + NADH + H+ (R07618, EC 1.8.1.4). Catalysed by dihydrolipoyl dehydrogenase: lpdA (L0B70_01085), lpdA (L0B70_11840).
L-Methionine => S-Adenosyl-L-methionine. Orthophosphate + Diphosphate + S-Adenosyl-L-methionine <=> ATP + L-Methionine + H2O (R00177, EC 2.5.1.6). Catalysed by S-adenosylmethionine synthetase: metK (L0B70_06670).
Nicotinamide => Nicotinate. Nicotinamide + H2O <=> Nicotinate + Ammonia (R01268, EC 3.5.1.19). Catalysed by nicotinamidase/pyrazinamidase: pncA (L0B70_13295).
Nicotinate => Nicotinate D-ribonucleotide. Nicotinate D-ribonucleotide + Diphosphate + ADP + Orthophosphate <=> Nicotinate + 5-Phospho-alpha-D-ribose 1-diphosphate + ATP + H2O + H+ (R01724, EC 6.3.4.21). Catalysed by nicotinate phosphoribosyltransferase: pncB (L0B70_03815).
3-(4-Hydroxyphenyl)pyruvate => Homogentisate. 3-(4-Hydroxyphenyl)pyruvate + Oxygen <=> Homogentisate + CO2 (R02521, EC 1.13.11.27). Catalysed by 4-hydroxyphenylpyruvate dioxygenase: hppD (L0B70_08650).
THF-polyglutamate <=> THF-polyglutamate. ATP + THF-polyglutamate(n) + L-Glutamate <=> ADP + Orthophosphate + THF-polyglutamate(n+1) (R04241, EC 6.3.2.17). Catalysed by dihydrofolate synthase / folylpolyglutamate synthase: L0B70_05995.

This pathway is Biosynthesis of cofactors - Kaistella sp. 97-N-M2.
KEGG pathway kaq01240
Class: Pathway map

Modules complete in this genome:
Lipoic acid biosynthesis, plants and bacteria, octanoyl-ACP => dihydrolipoyl-E2/H (M00881)
